One subsystem of AGORA2 Escherichia coli 90 2281, a genome-scale metabolic model of Escherichia coli 90 2281, version 2.01: 12 reactions and 25 genes.

1. D-Glutamate hydro-lyase (cyclizing)
   D-Glutamate ⇌ 5-Oxo-D-proline + Water  (cytosol)
   Genes: BC09_RS08345

2. glutamate racemase, EC 5.1.1.3
   D-Glutamate ⇌ L-glutamate  (cytosol)
   Genes: 1005402.3.4936.peg
   MetaNetX MNXR31606

3. 4-aminobutyrate transaminase, EC 2.6.1.19
   4-Aminobutanoate + 2-Oxoglutarate ⇌ L-glutamate + Succinic semialdehyde  (cytosol)
   Genes: BC09_RS08160 or BC09_RS15525
   MetaNetX MNXR30569

4. L-Alanine Transaminase, EC 2.6.1.2
   2-Oxoglutarate + L-alanine ⇌ L-glutamate + Pyruvate  (cytosol)
   Genes: 1005402.3.3137.peg
   Rhea 19456; KEGG R00258; MetaNetX MNXR95698

5. ATP:L-glutamate 1-phosphotransferase
   ATP + L-glutamate + proton ⇌ ADP + L-Glutamyl 1-phosphate  (cytosol)
   Genes: WP_001301560.1 or BC09_RS06805

6. Glutamine Synthetase, EC 6.3.1.2
   ATP + L-glutamate + Ammonium → ADP + L-glutamine + proton + hydrogenphosphate  (cytosol)
   Genes: 1005402.3.4819_18.peg
   Rhea 16172; KEGG R00253; MetaNetX MNXR100024

7. glutaminase, EC 1.4.1.13, 1.4.7.1, 3.5.1.2, 3.5.1.38, 4.3.3.6, 6.3.4.2, 6.3.5.2, 6.3.5.4, 6.3.5.5
   L-glutamine + Water → L-glutamate + Ammonium  (cytosol)
   Genes: 1005402.3.2128.peg or 1005402.3.798.peg
   Rhea 15892; KEGG R00256; MetaNetX MNXR100030

8. Glutamate Decarboxylase, EC 4.1.1.15
   L-glutamate + proton → 4-Aminobutanoate + Carbon dioxide  (cytosol)
   Genes: (BC09_RS03880 or BC09_RS03875 or WP_000372227.1 or BC09_RS14710 or WP_000358916.1 or BC09_RS14720) or (WP_000978640.1 or WP_001295380.1)
   Rhea 17788; KEGG R00261; MetaNetX MNXR95942

9. L-Glutamate:NADP+ oxidoreductase (transaminating), EC 1.4.1.13
   2 L-glutamate + Nicotinamide adenine dinucleotide phosphate ⇌ 2-Oxoglutarate + L-glutamine + proton + Nicotinamide adenine dinucleotide phosphate - reduced  (cytosol)
   Genes: (BC09_RS08290 or BC09_RS05395) and BC09_RS05400
   MetaNetX MNXR31609

10. glutamate synthase (NADH2), EC 1.4.1.13
   2-Oxoglutarate + L-glutamine + proton + Nicotinamide adenine dinucleotide - reduced → 2 L-glutamate + Nicotinamide adenine dinucleotide  (cytosol)
   Genes: 1005402.3.3745_2.peg or 1005402.3.4087_1.peg or 1005402.3.4088_2.peg
   MetaNetX MNXR31608

11. 1-pyrroline-5-carboxylate dehydrogenase, EC 1.5.1.12
   1-Pyrroline-5-carboxylate + 2 Water + Nicotinamide adenine dinucleotide → L-glutamate + proton + Nicotinamide adenine dinucleotide - reduced  (cytosol)
   Genes: BC09_RS17905
   MetaNetX MNXR69619

12. 1-pyrroline-5-carboxylate dehydrogenase, EC 1.5.1.12
   L-Glutamate 5-semialdehyde + Water + Nicotinamide adenine dinucleotide → L-glutamate + 2 proton + Nicotinamide adenine dinucleotide - reduced  (cytosol)
   Genes: BC09_RS17905
   MetaNetX MNXR32297

Subsystem: Glutamate metabolism